One subsystem of bin27.mdl (vicru93/Community-scale-metabolic-modelling-in-AD), a genome-scale metabolic model of an organism or community that the file does not name: 6 reactions and 5 genes.
The model file names no subsystems; reactions are grouped by the subsystem or pathway that their identifiers have in BiGG, VMH, KEGG or MetaCyc, so a group may be only a fragment of its pathway.

1. acyl-[acyl-carrier-protein] synthetase  (n-C16:1), EC 6.2.1.20
   ATP + ACP + hexadecenoate -> PPi + AMP + 2 H+ + Hexadecenoyl-ACP  (cytosol)
   Genes: bin27.fa_assembly.RAST.CDS.896_mRNA and bin27.fa_assembly.RAST.CDS.203_mRNA and bin27.fa_assembly.RAST.CDS.203 and bin27.fa_assembly.RAST.CDS.896

2. 3-hydroxyacyl-[acyl-carrier-protein] dehydratase (n-C12:1), EC 4.2.1.61
   (R)-3-hydroxy-cis-dodec-5-enoyl-[acyl-carrier protein] <-> H2O + trans-3-cis-5-dodecenoyl-[acyl-carrier protein]  (cytosol)
   Genes: bin27.fa_assembly.RAST.CDS.10

3. laurate-[acyl-carrier-protein] ligase, EC 6.2.1.20
   ATP + ddca + ACP -> PPi + AMP + H+ + Dodecanoyl-ACP  (cytosol)
   Genes: bin27.fa_assembly.RAST.CDS.896_mRNA and bin27.fa_assembly.RAST.CDS.203_mRNA and bin27.fa_assembly.RAST.CDS.203 and bin27.fa_assembly.RAST.CDS.896

4. 3-hydroxyacyl-[acyl-carrier-protein] dehydratase (n-C18:0), EC 4.2.1.61
   R-3-Hydroxyoctadecanoyl-acyl-carrierprotein- <-> H2O + trans-octadec-2-enoyl-[acyl-carrier protein]  (cytosol)
   Genes: bin27.fa_assembly.RAST.CDS.10

5. acyl-[acyl-carrier-protein] synthetase  (n-C14:1), EC 6.2.1.20
   ATP + ACP + tetradecenoate -> PPi + AMP + 2 H+ + Tetradecenoyl-ACP  (cytosol)
   Genes: bin27.fa_assembly.RAST.CDS.896_mRNA and bin27.fa_assembly.RAST.CDS.203_mRNA and bin27.fa_assembly.RAST.CDS.203 and bin27.fa_assembly.RAST.CDS.896

6. 3-hydroxyacyl-[acyl-carrier-protein] dehydratase (n-C14:1), EC 4.2.1.61
   (R)-3-hydroxy-cis-myristol-7-eoyl-[acyl-carrier protein] <-> H2O + trans-3-cis-7-myristoleoyl-[acyl-carrier protein]  (cytosol)
   Genes: bin27.fa_assembly.RAST.CDS.10

Genes: bin27.fa_assembly.RAST.CDS.896_mRNA, bin27.fa_assembly.RAST.CDS.203_mRNA, bin27.fa_assembly.RAST.CDS.203, bin27.fa_assembly.RAST.CDS.896, bin27.fa_assembly.RAST.CDS.10

Subsystem: Cell Envelope Biosynthesis